gamma-resorcylate degradation I in an organism or community that the file does not name
Subsystem of GCA_000024265.1 (dienerlab/2026_strain_course), a genome-scale metabolic model of an organism or community that the file does not name. It holds 3 reactions and 1 gene.

1. 3-oxoadipate:NAD+ oxidoreductase (rxn02141_c0), EC 1.3.1.32
   H+ + NADH + Maleylacetate -> NAD + 3-Oxoadipate  (cytosol)
   Genes: CP001726_1_1834
   KEGG R02988; MetaNetX MNXR107871

2. 3-oxoadipate:NADP+ oxidoreductase (rxn02142_c0), EC 1.3.1.32
   H+ + NADPH + Maleylacetate -> NADP + 3-Oxoadipate  (cytosol)
   Genes: CP001726_1_1834
   KEGG R02989; MetaNetX MNXR107872

3. maleylacetate reductase (rxn16086_c0), EC 1.3.1.32
   H+ + NADH + 5-Methylmaleylacetate -> NAD + 2-Methyl-3-oxoadipate  (cytosol)
   Genes: CP001726_1_1834